One subsystem of zeta_proteobacterium_SCGC_AB-133-C04_SEED_model (sandialabs/RetSynth), a genome-scale metabolic model of an organism or community that the file does not name: 9 reactions and 4 genes.
The model file names no subsystems; reactions are grouped by the subsystem or pathway that their identifiers have in BiGG, VMH, KEGG or MetaCyc, so a group may be only a fragment of its pathway.

1. ATP: 4-(Cytidine 5'-diphospho)-2-C-methyl-D-erythritol, EC 2.7.1.148
   4--cytidine5-diphospho-2-C-methyl-D-erythritol + ATP <=> 2-phospho-4--cytidine5-diphospho-2-C-methyl-D-erythritol + ADP  (cytosol_0)
   Genes: kb|g.29776.CDS.1373

2. isopentenyl-diphosphate:NAD(P)+ oxidoreductase, EC 1.17.1.2
   H+ + 1-Hydroxy-2-methyl-2-butenyl 4-diphosphate + NADPH => Isopentenyldiphosphate + NADP + H2O  (cytosol_0)
   Genes: kb|g.29776.CDS.1158

3. trans,trans-Farnesyl-diphosphate:isopentenyl-diphosphate, EC 2.5.1.29
   Isopentenyldiphosphate + Farnesyldiphosphate => Geranylgeranyl diphosphate + PPi  (cytosol_0)
   Genes: kb|g.29776.CDS.1163

4. Geranyl-diphosphate:isopentenyl-diphosphate geranyltrans-transferase, EC 2.5.1.1
   Isopentenyldiphosphate + Geranyldiphosphate <=> PPi + Farnesyldiphosphate  (cytosol_0)
   Genes: unknown gene and kb|g.29776.CDS.482 and unknown genes

5. Undecaprenyl diphosphate synthase, EC 2.5.1.31
   8 Isopentenyldiphosphate + Farnesyldiphosphate => Bactoprenyl diphosphate + 8 PPi  (cytosol_0)
   Genes: unknown gene

6. Dimethylallyl-diphosphate:isopentenyl-diphosphate, EC 2.5.1.1
   Isopentenyldiphosphate + DMAPP <=> PPi + Geranyldiphosphate  (cytosol_0)
   Genes: unknown gene and kb|g.29776.CDS.482 and unknown genes

7. dimethyallyl diphosphate:NADP+ oxidoreductase, EC 1.17.1.2
   H+ + 1-Hydroxy-2-methyl-2-butenyl 4-diphosphate + NADPH => NADP + H2O + DMAPP  (cytosol_0)
   Genes: kb|g.29776.CDS.1158

8. 1-hydroxy-2-methyl-2-(E)-butenyl 4-diphosphate reductase (dmpp), EC 1.17.1.2
   H+ + NADH + 1-Hydroxy-2-methyl-2-butenyl 4-diphosphate <=> H2O + NAD + DMAPP  (cytosol_0)
   Genes: kb|g.29776.CDS.1158

9. 1-hydroxy-2-methyl-2-(E)-butenyl 4-diphosphate reductase (ipdp), EC 1.17.1.2
   H+ + NADH + 1-Hydroxy-2-methyl-2-butenyl 4-diphosphate => Isopentenyldiphosphate + H2O + NAD  (cytosol_0)
   Genes: kb|g.29776.CDS.1158

Genes: kb|g.29776.CDS.1163, kb|g.29776.CDS.1373, kb|g.29776.CDS.1158, kb|g.29776.CDS.482

Subsystem: Terpenoid backbone biosynthesis